Model Exported from COBRA Toolbox (hongzhonglu/yeast_GEM_multi_omics_analysis): SLIME reaction (part 2 of 2)
Organism: Saccharomyces cerevisiae S288C
188 reactions.

- triglyceride (1-18:1, 2-18:1, 3-18:0) → 0.887465 triglyceride backbone + 0.284483 C18:0 chain + 0.564934 C18:1 chain in the cytoplasm. triglyceride (1-18:1, 2-18:1, 3-18:0) [endoplasmic reticulum membrane] SLIME rxn, no gene assigned. pseudo-reaction part of the SLIMEr formalism (PR #112); units in mg/gDWh
- triglyceride (1-16:0, 2-16:1, 3-18:1) → 0.831358 triglyceride backbone + 0.256429 C16:0 chain + 0.254413 C16:1 chain + 0.282467 C18:1 chain in the cytoplasm. triglyceride (1-16:0, 2-16:1, 3-18:1) [endoplasmic reticulum membrane] SLIME rxn, no gene assigned. pseudo-reaction part of the SLIMEr formalism (PR #112); units in mg/gDWh
- triglyceride (1-16:0, 2-18:1, 3-18:1) → 0.859411 triglyceride backbone + 0.256429 C16:0 chain + 0.564934 C18:1 chain in the cytoplasm. triglyceride (1-16:0, 2-18:1, 3-18:1) [endoplasmic reticulum membrane] SLIME rxn, no gene assigned. pseudo-reaction part of the SLIMEr formalism (PR #112); units in mg/gDWh
- triglyceride (1-16:1, 2-16:1, 3-18:1) → 0.829342 triglyceride backbone + 0.508826 C16:1 chain + 0.282467 C18:1 chain in the cytoplasm. triglyceride (1-16:1, 2-16:1, 3-18:1) [endoplasmic reticulum membrane] SLIME rxn, no gene assigned. pseudo-reaction part of the SLIMEr formalism (PR #112); units in mg/gDWh
- triglyceride (1-16:1, 2-18:1, 3-18:1) → 0.857395 triglyceride backbone + 0.254413 C16:1 chain + 0.564934 C18:1 chain in the cytoplasm. triglyceride (1-16:1, 2-18:1, 3-18:1) [endoplasmic reticulum membrane] SLIME rxn, no gene assigned. pseudo-reaction part of the SLIMEr formalism (PR #112); units in mg/gDWh
- triglyceride (1-18:0, 2-16:1, 3-18:1) → 0.859411 triglyceride backbone + 0.254413 C16:1 chain + 0.284483 C18:0 chain + 0.282467 C18:1 chain in the cytoplasm. triglyceride (1-18:0, 2-16:1, 3-18:1) [endoplasmic reticulum membrane] SLIME rxn, no gene assigned. pseudo-reaction part of the SLIMEr formalism (PR #112); units in mg/gDWh
- triglyceride (1-18:0, 2-18:1, 3-18:1) → 0.887465 triglyceride backbone + 0.284483 C18:0 chain + 0.564934 C18:1 chain in the cytoplasm. triglyceride (1-18:0, 2-18:1, 3-18:1) [endoplasmic reticulum membrane] SLIME rxn, no gene assigned. pseudo-reaction part of the SLIMEr formalism (PR #112); units in mg/gDWh
- triglyceride (1-18:1, 2-16:1, 3-18:1) → 0.857395 triglyceride backbone + 0.254413 C16:1 chain + 0.564934 C18:1 chain in the cytoplasm. triglyceride (1-18:1, 2-16:1, 3-18:1) [endoplasmic reticulum membrane] SLIME rxn, no gene assigned. pseudo-reaction part of the SLIMEr formalism (PR #112); units in mg/gDWh
- triglyceride (1-18:1, 2-18:1, 3-18:1) → 0.885449 triglyceride backbone + 0.8474 C18:1 chain in the cytoplasm. triglyceride (1-18:1, 2-18:1, 3-18:1) [endoplasmic reticulum membrane] SLIME rxn, no gene assigned. pseudo-reaction part of the SLIMEr formalism (PR #112); units in mg/gDWh
- ceramide-1 (C24) → 0.652142 ceramide backbone + 0.284483 C18:0 chain + 0.368644 C24:0 chain in the cytoplasm. ceramide-1 (C24) [Golgi] SLIME rxn, no gene assigned. pseudo-reaction part of the SLIMEr formalism (PR #112); units in mg/gDWh
- ceramide-1 (C26) → 0.680196 ceramide backbone + 0.284483 C18:0 chain + 0.396698 C26:0 chain in the cytoplasm. ceramide-1 (C26) [Golgi] SLIME rxn, no gene assigned. pseudo-reaction part of the SLIMEr formalism (PR #112); units in mg/gDWh
- ceramide-2 (C24) → 0.668141 ceramide backbone + 0.284483 C18:0 chain + 0.368644 C24:0 chain in the cytoplasm. ceramide-2 (C24) [Golgi] SLIME rxn, no gene assigned. pseudo-reaction part of the SLIMEr formalism (PR #112); units in mg/gDWh
- ceramide-2 (C26) → 0.696195 ceramide backbone + 0.284483 C18:0 chain + 0.396698 C26:0 chain in the cytoplasm. ceramide-2 (C26) [Golgi] SLIME rxn, no gene assigned. pseudo-reaction part of the SLIMEr formalism (PR #112); units in mg/gDWh
- ceramide-2' (C24) → 0.668141 ceramide backbone + 0.284483 C18:0 chain + 0.368644 C24:0 chain in the cytoplasm. ceramide-2' (C24) [Golgi] SLIME rxn, no gene assigned. pseudo-reaction part of the SLIMEr formalism (PR #112); units in mg/gDWh
- ceramide-2' (C26) → 0.696195 ceramide backbone + 0.284483 C18:0 chain + 0.396698 C26:0 chain in the cytoplasm. ceramide-2' (C26) [Golgi] SLIME rxn, no gene assigned. pseudo-reaction part of the SLIMEr formalism (PR #112); units in mg/gDWh
- ceramide-3 (C24) → 0.684141 ceramide backbone + 0.284483 C18:0 chain + 0.368644 C24:0 chain in the cytoplasm. ceramide-3 (C24) [Golgi] SLIME rxn, no gene assigned. pseudo-reaction part of the SLIMEr formalism (PR #112); units in mg/gDWh
- ceramide-3 (C26) → 0.712194 ceramide backbone + 0.284483 C18:0 chain + 0.396698 C26:0 chain in the cytoplasm. ceramide-3 (C26) [Golgi] SLIME rxn, no gene assigned. pseudo-reaction part of the SLIMEr formalism (PR #112); units in mg/gDWh
- ceramide-4 (C24) → 0.70014 ceramide backbone + 0.284483 C18:0 chain + 0.368644 C24:0 chain in the cytoplasm. ceramide-4 (C24) [Golgi] SLIME rxn, no gene assigned. pseudo-reaction part of the SLIMEr formalism (PR #112); units in mg/gDWh
- ceramide-4 (C26) → 0.728194 ceramide backbone + 0.284483 C18:0 chain + 0.396698 C26:0 chain in the cytoplasm. ceramide-4 (C26) [Golgi] SLIME rxn, no gene assigned. pseudo-reaction part of the SLIMEr formalism (PR #112); units in mg/gDWh
- phytosphingosine → 0.317513 long-chain base backbone + 0.284483 C18:0 chain in the cytoplasm. phytosphingosine [endoplasmic reticulum] SLIME rxn, no gene assigned. pseudo-reaction part of the SLIMEr formalism (PR #112); units in mg/gDWh
- phytosphingosine 1-phosphate → 0.397493 long-chain base phosphate backbone + 0.284483 C18:0 chain in the cytoplasm. phytosphingosine 1-phosphate [endoplasmic reticulum] SLIME rxn, no gene assigned. pseudo-reaction part of the SLIMEr formalism (PR #112); units in mg/gDWh
- sphinganine → 0.302521 long-chain base backbone + 0.284483 C18:0 chain in the cytoplasm. sphinganine [endoplasmic reticulum] SLIME rxn, no gene assigned. pseudo-reaction part of the SLIMEr formalism (PR #112); units in mg/gDWh
- sphinganine 1-phosphate → 0.380485 long-chain base phosphate backbone + 0.284483 C18:0 chain in the cytoplasm. sphinganine 1-phosphate [endoplasmic reticulum] SLIME rxn, no gene assigned. pseudo-reaction part of the SLIMEr formalism (PR #112); units in mg/gDWh
- phosphatidate (1-16:0, 2-16:1) → 0.64487 phosphatidate backbone + 0.256429 C16:0 chain + 0.254413 C16:1 chain in the cytoplasm. phosphatidate (1-16:0, 2-16:1) [endoplasmic reticulum membrane] SLIME rxn, no gene assigned. pseudo-reaction part of the SLIMEr formalism (PR #112); units in mg/gDWh
- phosphatidate (1-16:0, 2-18:1) → 0.67494 phosphatidate backbone + 0.256429 C16:0 chain + 0.282467 C18:1 chain in the cytoplasm. phosphatidate (1-16:0, 2-18:1) [endoplasmic reticulum membrane] SLIME rxn, no gene assigned. pseudo-reaction part of the SLIMEr formalism (PR #112); units in mg/gDWh
- phosphatidate (1-16:1, 2-16:1) → 0.64487 phosphatidate backbone + 0.508826 C16:1 chain in the cytoplasm. phosphatidate (1-16:1, 2-16:1) [endoplasmic reticulum membrane] SLIME rxn, no gene assigned. pseudo-reaction part of the SLIMEr formalism (PR #112); units in mg/gDWh
- phosphatidate (1-16:1, 2-18:1) → 0.672924 phosphatidate backbone + 0.254413 C16:1 chain + 0.282467 C18:1 chain in the cytoplasm. phosphatidate (1-16:1, 2-18:1) [endoplasmic reticulum membrane] SLIME rxn, no gene assigned. pseudo-reaction part of the SLIMEr formalism (PR #112); units in mg/gDWh
- phosphatidate (1-18:0, 2-16:1) → 0.67494 phosphatidate backbone + 0.254413 C16:1 chain + 0.284483 C18:0 chain in the cytoplasm. phosphatidate (1-18:0, 2-16:1) [endoplasmic reticulum membrane] SLIME rxn, no gene assigned. pseudo-reaction part of the SLIMEr formalism (PR #112); units in mg/gDWh
- phosphatidate (1-18:0, 2-18:1) → 0.702993 phosphatidate backbone + 0.284483 C18:0 chain + 0.282467 C18:1 chain in the cytoplasm. phosphatidate (1-18:0, 2-18:1) [endoplasmic reticulum membrane] SLIME rxn, no gene assigned. pseudo-reaction part of the SLIMEr formalism (PR #112); units in mg/gDWh
- phosphatidate (1-18:1, 2-16:1) → 0.672924 phosphatidate backbone + 0.254413 C16:1 chain + 0.282467 C18:1 chain in the cytoplasm. phosphatidate (1-18:1, 2-16:1) [endoplasmic reticulum membrane] SLIME rxn, no gene assigned. pseudo-reaction part of the SLIMEr formalism (PR #112); units in mg/gDWh
- phosphatidate (1-18:1, 2-18:1) → 0.700978 phosphatidate backbone + 0.564934 C18:1 chain in the cytoplasm. phosphatidate (1-18:1, 2-18:1) [endoplasmic reticulum membrane] SLIME rxn, no gene assigned. pseudo-reaction part of the SLIMEr formalism (PR #112); units in mg/gDWh
- diglyceride (1-16:0, 2-16:1) → 0.568922 diglyceride backbone + 0.256429 C16:0 chain + 0.254413 C16:1 chain in the cytoplasm. diglyceride (1-16:0, 2-16:1) [endoplasmic reticulum membrane] SLIME rxn, no gene assigned. pseudo-reaction part of the SLIMEr formalism (PR #112); units in mg/gDWh
- diglyceride (1-16:0, 2-18:1) → 0.59496 diglyceride backbone + 0.256429 C16:0 chain + 0.282467 C18:1 chain in the cytoplasm. diglyceride (1-16:0, 2-18:1) [endoplasmic reticulum membrane] SLIME rxn, no gene assigned. pseudo-reaction part of the SLIMEr formalism (PR #112); units in mg/gDWh
- diglyceride (1-16:1, 2-16:1) → 0.56489 diglyceride backbone + 0.508826 C16:1 chain in the cytoplasm. diglyceride (1-16:1, 2-16:1) [endoplasmic reticulum membrane] SLIME rxn, no gene assigned. pseudo-reaction part of the SLIMEr formalism (PR #112); units in mg/gDWh
- diglyceride (1-16:1, 2-18:1) → 0.592944 diglyceride backbone + 0.254413 C16:1 chain + 0.282467 C18:1 chain in the cytoplasm. diglyceride (1-16:1, 2-18:1) [endoplasmic reticulum membrane] SLIME rxn, no gene assigned. pseudo-reaction part of the SLIMEr formalism (PR #112); units in mg/gDWh
- diglyceride (1-18:0, 2-16:1) → 0.59496 diglyceride backbone + 0.254413 C16:1 chain + 0.284483 C18:0 chain in the cytoplasm. diglyceride (1-18:0, 2-16:1) [endoplasmic reticulum membrane] SLIME rxn, no gene assigned. pseudo-reaction part of the SLIMEr formalism (PR #112); units in mg/gDWh
- diglyceride (1-18:0, 2-18:1) → 0.623014 diglyceride backbone + 0.284483 C18:0 chain + 0.282467 C18:1 chain in the cytoplasm. diglyceride (1-18:0, 2-18:1) [endoplasmic reticulum membrane] SLIME rxn, no gene assigned. pseudo-reaction part of the SLIMEr formalism (PR #112); units in mg/gDWh
- diglyceride (1-18:1, 2-16:1) → 0.592944 diglyceride backbone + 0.254413 C16:1 chain + 0.282467 C18:1 chain in the cytoplasm. diglyceride (1-18:1, 2-16:1) [endoplasmic reticulum membrane] SLIME rxn, no gene assigned. pseudo-reaction part of the SLIMEr formalism (PR #112); units in mg/gDWh
- diglyceride (1-18:1, 2-18:1) → 0.620998 diglyceride backbone + 0.564934 C18:1 chain in the cytoplasm. diglyceride (1-18:1, 2-18:1) [endoplasmic reticulum membrane] SLIME rxn, no gene assigned. pseudo-reaction part of the SLIMEr formalism (PR #112); units in mg/gDWh
- sn-2-acyl-1-lysophosphatidylinositol (16:1) → 0.564567 sn-2-acyl-1-lysophosphatidylinositol backbone + 0.254413 C16:1 chain in the cytoplasm. sn-2-acyl-1-lysophosphatidylinositol (16:1) [endoplasmic reticulum membrane] SLIME rxn, no gene assigned. pseudo-reaction part of the SLIMEr formalism (PR #112); units in mg/gDWh
- sn-2-acyl-1-lysophosphatidylinositol (18:1) → 0.592621 sn-2-acyl-1-lysophosphatidylinositol backbone + 0.282467 C18:1 chain in the cytoplasm. sn-2-acyl-1-lysophosphatidylinositol (18:1) [endoplasmic reticulum membrane] SLIME rxn, no gene assigned. pseudo-reaction part of the SLIMEr formalism (PR #112); units in mg/gDWh
- phosphatidylglycerol (1-16:0, 2-16:1) → 0.720965 phosphatidylglycerol backbone + 0.256429 C16:0 chain + 0.254413 C16:1 chain in the cytoplasm. phosphatidylglycerol (1-16:0, 2-16:1) [mitochondrial membrane] SLIME rxn, no gene assigned. pseudo-reaction part of the SLIMEr formalism (PR #112); units in mg/gDWh
- phosphatidylglycerol (1-16:1, 2-16:1) → 0.71895 phosphatidylglycerol backbone + 0.508826 C16:1 chain in the cytoplasm. phosphatidylglycerol (1-16:1, 2-16:1) [mitochondrial membrane] SLIME rxn, no gene assigned. pseudo-reaction part of the SLIMEr formalism (PR #112); units in mg/gDWh
- phosphatidylglycerol (1-18:0, 2-16:1) → 0.749019 phosphatidylglycerol backbone + 0.254413 C16:1 chain + 0.284483 C18:0 chain in the cytoplasm. phosphatidylglycerol (1-18:0, 2-16:1) [mitochondrial membrane] SLIME rxn, no gene assigned. pseudo-reaction part of the SLIMEr formalism (PR #112); units in mg/gDWh
- phosphatidylglycerol (1-18:1, 2-16:1) → 0.747003 phosphatidylglycerol backbone + 0.254413 C16:1 chain + 0.282467 C18:1 chain in the cytoplasm. phosphatidylglycerol (1-18:1, 2-16:1) [mitochondrial membrane] SLIME rxn, no gene assigned. pseudo-reaction part of the SLIMEr formalism (PR #112); units in mg/gDWh
- phosphatidylglycerol (1-16:0, 2-18:1) → 0.749019 phosphatidylglycerol backbone + 0.256429 C16:0 chain + 0.282467 C18:1 chain in the cytoplasm. phosphatidylglycerol (1-16:0, 2-18:1) [mitochondrial membrane] SLIME rxn, no gene assigned. pseudo-reaction part of the SLIMEr formalism (PR #112); units in mg/gDWh
- phosphatidylglycerol (1-16:1, 2-18:1) → 0.747003 phosphatidylglycerol backbone + 0.254413 C16:1 chain + 0.282467 C18:1 chain in the cytoplasm. phosphatidylglycerol (1-16:1, 2-18:1) [mitochondrial membrane] SLIME rxn, no gene assigned. pseudo-reaction part of the SLIMEr formalism (PR #112); units in mg/gDWh
- cardiolipin (1-16:0, 2-16:1, 3-16:0, 4-16:1) → 1.35185 cardiolipin backbone + 0.512858 C16:0 chain + 0.508826 C16:1 chain in the cytoplasm. cardiolipin (1-16:0, 2-16:1, 3-16:0, 4-16:1) [mitochondrial membrane] SLIME rxn, no gene assigned. pseudo-reaction part of the SLIMEr formalism (PR #112); units in mg/gDWh
- cardiolipin (1-16:0, 2-16:1, 3-16:1, 4-16:1) → 1.34782 cardiolipin backbone + 0.256429 C16:0 chain + 0.763239 C16:1 chain in the cytoplasm. cardiolipin (1-16:0, 2-16:1, 3-16:1, 4-16:1) [mitochondrial membrane] SLIME rxn, no gene assigned. pseudo-reaction part of the SLIMEr formalism (PR #112); units in mg/gDWh
- cardiolipin (1-16:0, 2-16:1, 3-18:0, 4-16:1) → 1.37991 cardiolipin backbone + 0.256429 C16:0 chain + 0.508826 C16:1 chain + 0.284483 C18:0 chain in the cytoplasm. cardiolipin (1-16:0, 2-16:1, 3-18:0, 4-16:1) [mitochondrial membrane] SLIME rxn, no gene assigned. pseudo-reaction part of the SLIMEr formalism (PR #112); units in mg/gDWh
- cardiolipin (1-16:0, 2-16:1, 3-18:1, 4-16:1) → 1.37587 cardiolipin backbone + 0.256429 C16:0 chain + 0.508826 C16:1 chain + 0.282467 C18:1 chain in the cytoplasm. cardiolipin (1-16:0, 2-16:1, 3-18:1, 4-16:1) [mitochondrial membrane] SLIME rxn, no gene assigned. pseudo-reaction part of the SLIMEr formalism (PR #112); units in mg/gDWh
- cardiolipin (1-16:0, 2-16:1, 3-16:0, 4-18:1) → 1.37991 cardiolipin backbone + 0.512858 C16:0 chain + 0.254413 C16:1 chain + 0.282467 C18:1 chain in the cytoplasm. cardiolipin (1-16:0, 2-16:1, 3-16:0, 4-18:1) [mitochondrial membrane] SLIME rxn, no gene assigned. pseudo-reaction part of the SLIMEr formalism (PR #112); units in mg/gDWh
- cardiolipin (1-16:0, 2-16:1, 3-16:1, 4-18:1) → 1.37587 cardiolipin backbone + 0.256429 C16:0 chain + 0.508826 C16:1 chain + 0.282467 C18:1 chain in the cytoplasm. cardiolipin (1-16:0, 2-16:1, 3-16:1, 4-18:1) [mitochondrial membrane] SLIME rxn, no gene assigned. pseudo-reaction part of the SLIMEr formalism (PR #112); units in mg/gDWh
- cardiolipin (1-16:1, 2-16:1, 3-16:0, 4-16:1) → 1.34984 cardiolipin backbone + 0.256429 C16:0 chain + 0.763239 C16:1 chain in the cytoplasm. cardiolipin (1-16:1, 2-16:1, 3-16:0, 4-16:1) [mitochondrial membrane] SLIME rxn, no gene assigned. pseudo-reaction part of the SLIMEr formalism (PR #112); units in mg/gDWh
- cardiolipin (1-16:1, 2-16:1, 3-16:1, 4-16:1) → 1.3458 cardiolipin backbone + 1.01765 C16:1 chain in the cytoplasm. cardiolipin (1-16:1, 2-16:1, 3-16:1, 4-16:1) [mitochondrial membrane] SLIME rxn, no gene assigned. pseudo-reaction part of the SLIMEr formalism (PR #112); units in mg/gDWh
- cardiolipin (1-16:1, 2-16:1, 3-18:0, 4-16:1) → 1.37789 cardiolipin backbone + 0.763239 C16:1 chain + 0.284483 C18:0 chain in the cytoplasm. cardiolipin (1-16:1, 2-16:1, 3-18:0, 4-16:1) [mitochondrial membrane] SLIME rxn, no gene assigned. pseudo-reaction part of the SLIMEr formalism (PR #112); units in mg/gDWh
- cardiolipin (1-16:1, 2-16:1, 3-18:1, 4-16:1) → 1.37386 cardiolipin backbone + 0.763239 C16:1 chain + 0.282467 C18:1 chain in the cytoplasm. cardiolipin (1-16:1, 2-16:1, 3-18:1, 4-16:1) [mitochondrial membrane] SLIME rxn, no gene assigned. pseudo-reaction part of the SLIMEr formalism (PR #112); units in mg/gDWh
- cardiolipin (1-16:1, 2-16:1, 3-16:0, 4-18:1) → 1.37789 cardiolipin backbone + 0.256429 C16:0 chain + 0.508826 C16:1 chain + 0.282467 C18:1 chain in the cytoplasm. cardiolipin (1-16:1, 2-16:1, 3-16:0, 4-18:1) [mitochondrial membrane] SLIME rxn, no gene assigned. pseudo-reaction part of the SLIMEr formalism (PR #112); units in mg/gDWh
- cardiolipin (1-16:1, 2-16:1, 3-16:1, 4-18:1) → 1.37386 cardiolipin backbone + 0.763239 C16:1 chain + 0.282467 C18:1 chain in the cytoplasm. cardiolipin (1-16:1, 2-16:1, 3-16:1, 4-18:1) [mitochondrial membrane] SLIME rxn, no gene assigned. pseudo-reaction part of the SLIMEr formalism (PR #112); units in mg/gDWh
- cardiolipin (1-18:0, 2-16:1, 3-16:0, 4-16:1) → 1.37991 cardiolipin backbone + 0.256429 C16:0 chain + 0.508826 C16:1 chain + 0.284483 C18:0 chain in the cytoplasm. cardiolipin (1-18:0, 2-16:1, 3-16:0, 4-16:1) [mitochondrial membrane] SLIME rxn, no gene assigned. pseudo-reaction part of the SLIMEr formalism (PR #112); units in mg/gDWh
- cardiolipin (1-18:0, 2-16:1, 3-16:1, 4-16:1) → 1.37587 cardiolipin backbone + 0.763239 C16:1 chain + 0.284483 C18:0 chain in the cytoplasm. cardiolipin (1-18:0, 2-16:1, 3-16:1, 4-16:1) [mitochondrial membrane] SLIME rxn, no gene assigned. pseudo-reaction part of the SLIMEr formalism (PR #112); units in mg/gDWh
- cardiolipin (1-18:0, 2-16:1, 3-18:0, 4-16:1) → 1.40796 cardiolipin backbone + 0.508826 C16:1 chain + 0.568965 C18:0 chain in the cytoplasm. cardiolipin (1-18:0, 2-16:1, 3-18:0, 4-16:1) [mitochondrial membrane] SLIME rxn, no gene assigned. pseudo-reaction part of the SLIMEr formalism (PR #112); units in mg/gDWh
- cardiolipin (1-18:0, 2-16:1, 3-18:1, 4-16:1) → 1.40393 cardiolipin backbone + 0.508826 C16:1 chain + 0.284483 C18:0 chain + 0.282467 C18:1 chain in the cytoplasm. cardiolipin (1-18:0, 2-16:1, 3-18:1, 4-16:1) [mitochondrial membrane] SLIME rxn, no gene assigned. pseudo-reaction part of the SLIMEr formalism (PR #112); units in mg/gDWh
- cardiolipin (1-18:0, 2-16:1, 3-16:0, 4-18:1) → 1.40796 cardiolipin backbone + 0.256429 C16:0 chain + 0.254413 C16:1 chain + 0.284483 C18:0 chain + 0.282467 C18:1 chain in the cytoplasm. cardiolipin (1-18:0, 2-16:1, 3-16:0, 4-18:1) [mitochondrial membrane] SLIME rxn, no gene assigned. pseudo-reaction part of the SLIMEr formalism (PR #112); units in mg/gDWh
- cardiolipin (1-18:0, 2-16:1, 3-16:1, 4-18:1) → 1.40393 cardiolipin backbone + 0.508826 C16:1 chain + 0.284483 C18:0 chain + 0.282467 C18:1 chain in the cytoplasm. cardiolipin (1-18:0, 2-16:1, 3-16:1, 4-18:1) [mitochondrial membrane] SLIME rxn, no gene assigned. pseudo-reaction part of the SLIMEr formalism (PR #112); units in mg/gDWh
- cardiolipin (1-18:1, 2-16:1, 3-16:0, 4-16:1) → 1.37789 cardiolipin backbone + 0.256429 C16:0 chain + 0.508826 C16:1 chain + 0.282467 C18:1 chain in the cytoplasm. cardiolipin (1-18:1, 2-16:1, 3-16:0, 4-16:1) [mitochondrial membrane] SLIME rxn, no gene assigned. pseudo-reaction part of the SLIMEr formalism (PR #112); units in mg/gDWh
- cardiolipin (1-18:1, 2-16:1, 3-16:1, 4-16:1) → 1.37386 cardiolipin backbone + 0.763239 C16:1 chain + 0.282467 C18:1 chain in the cytoplasm. cardiolipin (1-18:1, 2-16:1, 3-16:1, 4-16:1) [mitochondrial membrane] SLIME rxn, no gene assigned. pseudo-reaction part of the SLIMEr formalism (PR #112); units in mg/gDWh
- cardiolipin (1-18:1, 2-16:1, 3-18:0, 4-16:1) → 1.40594 cardiolipin backbone + 0.508826 C16:1 chain + 0.284483 C18:0 chain + 0.282467 C18:1 chain in the cytoplasm. cardiolipin (1-18:1, 2-16:1, 3-18:0, 4-16:1) [mitochondrial membrane] SLIME rxn, no gene assigned. pseudo-reaction part of the SLIMEr formalism (PR #112); units in mg/gDWh
- cardiolipin (1-18:1, 2-16:1, 3-18:1, 4-16:1) → 1.40191 cardiolipin backbone + 0.508826 C16:1 chain + 0.564934 C18:1 chain in the cytoplasm. cardiolipin (1-18:1, 2-16:1, 3-18:1, 4-16:1) [mitochondrial membrane] SLIME rxn, no gene assigned. pseudo-reaction part of the SLIMEr formalism (PR #112); units in mg/gDWh
- cardiolipin (1-18:1, 2-16:1, 3-16:0, 4-18:1) → 1.40594 cardiolipin backbone + 0.256429 C16:0 chain + 0.254413 C16:1 chain + 0.564934 C18:1 chain in the cytoplasm. cardiolipin (1-18:1, 2-16:1, 3-16:0, 4-18:1) [mitochondrial membrane] SLIME rxn, no gene assigned. pseudo-reaction part of the SLIMEr formalism (PR #112); units in mg/gDWh
- cardiolipin (1-18:1, 2-16:1, 3-16:1, 4-18:1) → 1.40191 cardiolipin backbone + 0.508826 C16:1 chain + 0.564934 C18:1 chain in the cytoplasm. cardiolipin (1-18:1, 2-16:1, 3-16:1, 4-18:1) [mitochondrial membrane] SLIME rxn, no gene assigned. pseudo-reaction part of the SLIMEr formalism (PR #112); units in mg/gDWh
- cardiolipin (1-16:0, 2-18:1, 3-16:0, 4-16:1) → 1.37991 cardiolipin backbone + 0.512858 C16:0 chain + 0.254413 C16:1 chain + 0.282467 C18:1 chain in the cytoplasm. cardiolipin (1-16:0, 2-18:1, 3-16:0, 4-16:1) [mitochondrial membrane] SLIME rxn, no gene assigned. pseudo-reaction part of the SLIMEr formalism (PR #112); units in mg/gDWh
- cardiolipin (1-16:0, 2-18:1, 3-16:1, 4-16:1) → 1.37587 cardiolipin backbone + 0.256429 C16:0 chain + 0.508826 C16:1 chain + 0.282467 C18:1 chain in the cytoplasm. cardiolipin (1-16:0, 2-18:1, 3-16:1, 4-16:1) [mitochondrial membrane] SLIME rxn, no gene assigned. pseudo-reaction part of the SLIMEr formalism (PR #112); units in mg/gDWh
- cardiolipin (1-16:0, 2-18:1, 3-18:0, 4-16:1) → 1.40796 cardiolipin backbone + 0.256429 C16:0 chain + 0.254413 C16:1 chain + 0.284483 C18:0 chain + 0.282467 C18:1 chain in the cytoplasm. cardiolipin (1-16:0, 2-18:1, 3-18:0, 4-16:1) [mitochondrial membrane] SLIME rxn, no gene assigned. pseudo-reaction part of the SLIMEr formalism (PR #112); units in mg/gDWh
- cardiolipin (1-16:0, 2-18:1, 3-18:1, 4-16:1) → 1.40393 cardiolipin backbone + 0.256429 C16:0 chain + 0.254413 C16:1 chain + 0.564934 C18:1 chain in the cytoplasm. cardiolipin (1-16:0, 2-18:1, 3-18:1, 4-16:1) [mitochondrial membrane] SLIME rxn, no gene assigned. pseudo-reaction part of the SLIMEr formalism (PR #112); units in mg/gDWh
- cardiolipin (1-16:0, 2-18:1, 3-16:0, 4-18:1) → 1.40796 cardiolipin backbone + 0.512858 C16:0 chain + 0.564934 C18:1 chain in the cytoplasm. cardiolipin (1-16:0, 2-18:1, 3-16:0, 4-18:1) [mitochondrial membrane] SLIME rxn, no gene assigned. pseudo-reaction part of the SLIMEr formalism (PR #112); units in mg/gDWh
- cardiolipin (1-16:0, 2-18:1, 3-16:1, 4-18:1) → 1.40393 cardiolipin backbone + 0.256429 C16:0 chain + 0.254413 C16:1 chain + 0.564934 C18:1 chain in the cytoplasm. cardiolipin (1-16:0, 2-18:1, 3-16:1, 4-18:1) [mitochondrial membrane] SLIME rxn, no gene assigned. pseudo-reaction part of the SLIMEr formalism (PR #112); units in mg/gDWh
- cardiolipin (1-16:1, 2-18:1, 3-16:0, 4-16:1) → 1.37789 cardiolipin backbone + 0.256429 C16:0 chain + 0.508826 C16:1 chain + 0.282467 C18:1 chain in the cytoplasm. cardiolipin (1-16:1, 2-18:1, 3-16:0, 4-16:1) [mitochondrial membrane] SLIME rxn, no gene assigned. pseudo-reaction part of the SLIMEr formalism (PR #112); units in mg/gDWh
- cardiolipin (1-16:1, 2-18:1, 3-16:1, 4-16:1) → 1.37386 cardiolipin backbone + 0.763239 C16:1 chain + 0.282467 C18:1 chain in the cytoplasm. cardiolipin (1-16:1, 2-18:1, 3-16:1, 4-16:1) [mitochondrial membrane] SLIME rxn, no gene assigned. pseudo-reaction part of the SLIMEr formalism (PR #112); units in mg/gDWh
- cardiolipin (1-16:1, 2-18:1, 3-18:0, 4-16:1) → 1.40594 cardiolipin backbone + 0.508826 C16:1 chain + 0.284483 C18:0 chain + 0.282467 C18:1 chain in the cytoplasm. cardiolipin (1-16:1, 2-18:1, 3-18:0, 4-16:1) [mitochondrial membrane] SLIME rxn, no gene assigned. pseudo-reaction part of the SLIMEr formalism (PR #112); units in mg/gDWh
- cardiolipin (1-16:1, 2-18:1, 3-18:1, 4-16:1) → 1.40191 cardiolipin backbone + 0.508826 C16:1 chain + 0.564934 C18:1 chain in the cytoplasm. cardiolipin (1-16:1, 2-18:1, 3-18:1, 4-16:1) [mitochondrial membrane] SLIME rxn, no gene assigned. pseudo-reaction part of the SLIMEr formalism (PR #112); units in mg/gDWh
- cardiolipin (1-16:1, 2-18:1, 3-16:0, 4-18:1) → 1.40594 cardiolipin backbone + 0.256429 C16:0 chain + 0.254413 C16:1 chain + 0.564934 C18:1 chain in the cytoplasm. cardiolipin (1-16:1, 2-18:1, 3-16:0, 4-18:1) [mitochondrial membrane] SLIME rxn, no gene assigned. pseudo-reaction part of the SLIMEr formalism (PR #112); units in mg/gDWh
- cardiolipin (1-16:1, 2-18:1, 3-16:1, 4-18:1) → 1.40191 cardiolipin backbone + 0.508826 C16:1 chain + 0.564934 C18:1 chain in the cytoplasm. cardiolipin (1-16:1, 2-18:1, 3-16:1, 4-18:1) [mitochondrial membrane] SLIME rxn, no gene assigned. pseudo-reaction part of the SLIMEr formalism (PR #112); units in mg/gDWh
- cardiolipin (1-18:1, 2-18:1, 3-16:0, 4-16:1) → 1.40594 cardiolipin backbone + 0.256429 C16:0 chain + 0.254413 C16:1 chain + 0.564934 C18:1 chain in the cytoplasm. cardiolipin (1-18:1, 2-18:1, 3-16:0, 4-16:1) [mitochondrial membrane] SLIME rxn, no gene assigned. pseudo-reaction part of the SLIMEr formalism (PR #112); units in mg/gDWh
- cardiolipin (1-18:1, 2-18:1, 3-16:1, 4-16:1) → 1.40191 cardiolipin backbone + 0.508826 C16:1 chain + 0.564934 C18:1 chain in the cytoplasm. cardiolipin (1-18:1, 2-18:1, 3-16:1, 4-16:1) [mitochondrial membrane] SLIME rxn, no gene assigned. pseudo-reaction part of the SLIMEr formalism (PR #112); units in mg/gDWh
- cardiolipin (1-18:1, 2-18:1, 3-18:0, 4-16:1) → 1.434 cardiolipin backbone + 0.254413 C16:1 chain + 0.284483 C18:0 chain + 0.564934 C18:1 chain in the cytoplasm. cardiolipin (1-18:1, 2-18:1, 3-18:0, 4-16:1) [mitochondrial membrane] SLIME rxn, no gene assigned. pseudo-reaction part of the SLIMEr formalism (PR #112); units in mg/gDWh
- cardiolipin (1-18:1, 2-18:1, 3-18:1, 4-16:1) → 1.42997 cardiolipin backbone + 0.254413 C16:1 chain + 0.8474 C18:1 chain in the cytoplasm. cardiolipin (1-18:1, 2-18:1, 3-18:1, 4-16:1) [mitochondrial membrane] SLIME rxn, no gene assigned. pseudo-reaction part of the SLIMEr formalism (PR #112); units in mg/gDWh
- cardiolipin (1-18:1, 2-18:1, 3-16:0, 4-18:1) → 1.434 cardiolipin backbone + 0.256429 C16:0 chain + 0.8474 C18:1 chain in the cytoplasm. cardiolipin (1-18:1, 2-18:1, 3-16:0, 4-18:1) [mitochondrial membrane] SLIME rxn, no gene assigned. pseudo-reaction part of the SLIMEr formalism (PR #112); units in mg/gDWh
- cardiolipin (1-18:1, 2-18:1, 3-16:1, 4-18:1) → 1.42997 cardiolipin backbone + 0.254413 C16:1 chain + 0.8474 C18:1 chain in the cytoplasm. cardiolipin (1-18:1, 2-18:1, 3-16:1, 4-18:1) [mitochondrial membrane] SLIME rxn, no gene assigned. pseudo-reaction part of the SLIMEr formalism (PR #112); units in mg/gDWh
- cardiolipin (1-16:0, 2-16:1, 3-18:1, 4-18:1) → 1.40393 cardiolipin backbone + 0.256429 C16:0 chain + 0.254413 C16:1 chain + 0.564934 C18:1 chain in the cytoplasm. cardiolipin (1-16:0, 2-16:1, 3-18:1, 4-18:1) [mitochondrial membrane] SLIME rxn, no gene assigned. pseudo-reaction part of the SLIMEr formalism (PR #112); units in mg/gDWh
- cardiolipin (1-16:1, 2-16:1, 3-18:1, 4-18:1) → 1.40191 cardiolipin backbone + 0.508826 C16:1 chain + 0.564934 C18:1 chain in the cytoplasm. cardiolipin (1-16:1, 2-16:1, 3-18:1, 4-18:1) [mitochondrial membrane] SLIME rxn, no gene assigned. pseudo-reaction part of the SLIMEr formalism (PR #112); units in mg/gDWh
- cardiolipin (1-18:0, 2-16:1, 3-18:1, 4-18:1) → 1.43198 cardiolipin backbone + 0.254413 C16:1 chain + 0.284483 C18:0 chain + 0.564934 C18:1 chain in the cytoplasm. cardiolipin (1-18:0, 2-16:1, 3-18:1, 4-18:1) [mitochondrial membrane] SLIME rxn, no gene assigned. pseudo-reaction part of the SLIMEr formalism (PR #112); units in mg/gDWh
- cardiolipin (1-18:1, 2-16:1, 3-18:1, 4-18:1) → 1.42997 cardiolipin backbone + 0.254413 C16:1 chain + 0.8474 C18:1 chain in the cytoplasm. cardiolipin (1-18:1, 2-16:1, 3-18:1, 4-18:1) [mitochondrial membrane] SLIME rxn, no gene assigned. pseudo-reaction part of the SLIMEr formalism (PR #112); units in mg/gDWh
- cardiolipin (1-16:0, 2-18:1, 3-18:1, 4-18:1) → 1.43198 cardiolipin backbone + 0.256429 C16:0 chain + 0.8474 C18:1 chain in the cytoplasm. cardiolipin (1-16:0, 2-18:1, 3-18:1, 4-18:1) [mitochondrial membrane] SLIME rxn, no gene assigned. pseudo-reaction part of the SLIMEr formalism (PR #112); units in mg/gDWh
- cardiolipin (1-16:1, 2-18:1, 3-18:1, 4-18:1) → 1.42997 cardiolipin backbone + 0.254413 C16:1 chain + 0.8474 C18:1 chain in the cytoplasm. cardiolipin (1-16:1, 2-18:1, 3-18:1, 4-18:1) [mitochondrial membrane] SLIME rxn, no gene assigned. pseudo-reaction part of the SLIMEr formalism (PR #112); units in mg/gDWh